One carbon pool by folate in Shewanella amazonensis SB2B
Subsystem of KBase model GCF_000015245.1, a genome-scale metabolic model of Shewanella amazonensis SB2B. It holds 8 reactions and 6 genes.
The model file names no subsystems; reactions are grouped by the subsystem or pathway that their identifiers have in BiGG, VMH, KEGG or MetaCyc, so a group may be only a fragment of its pathway.

reaction | equation | compartment | EC | gene rule | PMID
rxn00910_c0: 5-methyltetrahydrofolate:NADP+ oxidoreductase | NADP + 5-Methyltetrahydrofolate <-> NADPH + H+ + 5-10-Methylenetetrahydrofolate | cytosol | 1.5.1.20 | SAMA_RS16515 | -
rxn00907_c0: 5,10-methylenetetrahydrofolate:NADP+ oxidoreductase | NADP + 5-10-Methylenetetrahydrofolate <-> NADPH + 5-10-Methenyltetrahydrofolate | cytosol | 1.5.1.5 | SAMA_RS06395 | -
rxn01211_c0: 5,10-Methenyltetrahydrofolate 5-hydrolase(decyclizing) | H2O + 5-10-Methenyltetrahydrofolate <-> H+ + 10-Formyltetrahydrofolate | cytosol | 3.5.4.9 | SAMA_RS16400 or SAMA_RS06395 | -
rxn00690_c0: Formate:tetrahydrofolate ligase (ADP-forming) | ATP + Formate + Tetrahydrofolate <-> ADP + Phosphate + 10-Formyltetrahydrofolate | cytosol | 6.3.4.3 | SAMA_RS16400 | -
rxn04954_c0: 5-methyltetrahydrofolate:NAD+ oxidoreductase | NAD + 5-Methyltetrahydrofolate <-> NADH + H+ + 5-10-Methylenetetrahydrofolate | cytosol | 1.5.1.20 | SAMA_RS16515 | -
rxn01653_c0: 5-Formyltetrahydrofolate cyclo-ligase (ADP-forming) | ATP + 5-Formyltetrahydrofolate -> ADP + Phosphate + 5-10-Methenyltetrahydrofolate | cytosol | 6.3.3.2 | SAMA_RS14265 | -
rxn00686_c0: 5,6,7,8-Tetrahydrofolate:NADP+ oxidoreductase | NADP + Tetrahydrofolate <-> NADPH + H+ + Dihydrofolate | cytosol | 1.5.1.3 | SAMA_RS09205 or SAMA_RS14755 | -
rxn01602_c0: Dihydrofolate:NADP+ oxidoreductase | NADP + Dihydrofolate <-> NADPH + H+ + Folate | cytosol | 1.5.1.3 | SAMA_RS09205 or SAMA_RS14755 | -